One subsystem of Salmonella_typhimurium_LT2_SEED_model (yw595/SEED), a genome-scale metabolic model of Salmonella enterica subsp. enterica serovar Typhimurium str. LT2: 8 reactions and 8 genes.

1. L-1-Pyrroline-5-carboxylate:NAD+ oxidoreductase, EC 1.5.1.12
   2 H2O + NAD + 1-Pyrroline-5-carboxylate <-> NADH + L-Glutamate + H+  (cytosol)
   Genes: peg.4533

2. putrescine:2-oxoglutarate aminotransferase, EC 2.6.1.29
   2-Oxoglutarate + Putrescine <-> L-Glutamate + 4-Aminobutanal  (cytosol)
   Genes: peg.3108

3. N2-succinyl-L-ornithine:2-oxoglutarate 5-aminotransferase, EC 2.6.1.81
   2-Oxoglutarate + N2-Succinyl-L-ornithine <-> L-Glutamate + N-Succinyl-L-glutamate 5-semialdehyde  (cytosol)
   Genes: peg.1261

4. N-succinyl-L-glutamate amidohydrolase, EC 3.5.1.96
   H2O + N-Succinyl-L-glutamate <-> L-Glutamate + Succinate  (cytosol)
   Genes: peg.1265

5. N-succinyl-L-glutamate 5-semialdehyde:NAD+ oxidoreductase, EC 1.2.1.71
   H2O + NAD + N-Succinyl-L-glutamate 5-semialdehyde <-> NADH + 2 H+ + N-Succinyl-L-glutamate  (cytosol)
   Genes: peg.1263

6. succinyl-CoA:L-arginine N2-succinyltransferase, EC 2.3.1.109
   L-Arginine + Succinyl-CoA -> CoA + H+ + N2-Succinyl-L-arginine  (cytosol)
   Genes: peg.1262

7. N2-succinyl-L-arginine iminohydrolase (decarboxylating), EC 3.5.3.23
   2 H2O + 2 H+ + N2-Succinyl-L-arginine -> CO2 + 2 NH3 + N2-Succinyl-L-ornithine  (cytosol)
   Genes: peg.1264

8. L-Arginine iminohydrolase, EC 3.5.3.6
   H2O + L-Arginine -> NH3 + Citrulline  (cytosol)
   Genes: peg.4295

Subsystem: Arginine and Ornithine Degradation